Butanoate metabolism in Homo sapiens
Subsystem of blankName (saracardoso/Metabolic_Models), a genome-scale metabolic model of Homo sapiens. It holds 7 reactions and 18 genes.

reaction | equation | compartment | EC | gene rule | PMID
MAR01436 | acetoacetate + ATP + CoA -> acetoacetyl-CoA + AMP + PPi | cytosol | 6.2.1.16 | AACS | 4073493 Closed in the default model.
MAR01434 | acetoacetyl-CoA + CoA <-> 2 acetyl-CoA | cytosol | 2.3.1.9 | ACAT2 | 10064897, 10806397, 1121274, 11330060, 15733928, 1679347, 16927236, 17236799, 1735445, 1979337, 3194209, 6131897, 6378901, 7911016, 8241273
MAR03163 | butyryl-CoA + FAD -> crotonyl-CoA + FADH2 | mitochondria | 1.3.99.3 | ACAD10 or ACADM or ACADS or ACAD8 or ACAD9 or ACADSB or ACAD11 | 13295225, 3597357 Closed in the default model.
MAR07709 | (R)-3-hydroxybutanoyl-CoA <-> crotonyl-CoA + H2O | mitochondria | 4.2.1.55 | ECHDC2 | -
MAR04461 | (R)-3-hydroxybutanoate + NAD+ <-> acetoacetate + H+ + NADH | mitochondria | 1.1.1.30 | BDH1 or BDH2 | 1639787, 3355176, 3705199, 475768, 719045, 7686368, 8608144, 8679568
MAR04604 | acetoacetyl-CoA + acetyl-CoA + H2O -> CoA + H+ + HMG-CoA | peroxisome | 2.3.3.10 | HMGCS1 | 11087424, 11108725, 1358203, 7893153
MAR05351 | 2-hydroxybutyrate + NAD+ <-> 2-oxobutyrate + H+ + NADH | cytosol | 1.1.1.27 | LDHB or UEVLD or LDHC or LDHAL6A or LDHAL6B | -

Genes: ACAT2, AACS, ACAD10, ACADM, ACADS, ACAD8, ACAD9, ACADSB, ACAD11, BDH1, BDH2, HMGCS1, LDHB, UEVLD, LDHC, LDHAL6A, LDHAL6B, ECHDC2